CDP-diacylglycerol biosynthesis I in an organism or community that the file does not name
Subsystem of GCA_001729785.1 (dienerlab/2026_strain_course), a genome-scale metabolic model of an organism or community that the file does not name. It holds 51 reactions and 6 genes.

1. sn-Glycerol-3-phosphate:NAD+ 2-oxidoreductase, EC 1.1.1.94
   H+ + NADH + Glycerone-phosphate => NAD + Glycerol-3-phosphate  (cytosol)
   Genes: CP017183_1_154
   KEGG R00842; MetaNetX MNXR99876

2. Acyl-CoA:sn-glycerol-3-phosphate 2-O-acyltransferase, EC 2.3.1.15
   Glycerol-3-phosphate + Acyl-CoA => CoA + 2-Acyl-sn-glycerol 3-phosphate  (cytosol)
   Genes: CP017183_1_287 or CP017183_1_3686
   KEGG R06872; MetaNetX MNXR110603

3. Acyl-CoA:2-acyl-sn-glycerol-3-phosphate O-acyltransferase, EC 2.3.1.51
   Acyl-CoA + 2-Acyl-sn-glycerol 3-phosphate => H+ + CoA + 1,2-diacyl-sn-glycerol 3-phosphate  (cytosol)
   Genes: CP017183_1_3650 or CP017183_1_4272
   KEGG R02242; MetaNetX MNXR107401

4. CTP:phosphatidate cytidyltransferase, EC 2.7.7.41
   CTP + 1,2-diacyl-sn-glycerol 3-phosphate <=> PPi + H+ + CDP-diacylglycerol  (cytosol)
   Genes: CP017183_1_787
   KEGG R01799; MetaNetX MNXR107177

5. glycerol-3-phosphate acyltransferase (C12:0), EC 2.3.1.15
   Glycerol-3-phosphate + Dodecanoyl-ACP => ACP + 1-dodecanoyl-sn-glycerol 3-phosphate  (cytosol)
   Genes: CP017183_1_287 or CP017183_1_3686

6. 1-tetradecanoyl-sn-glycerol 3-phosphate O-acyltransferase (n-C14:0), EC 2.3.1.51
   H+ + Myristoyl-ACP + 1-tetradecanoyl-sn-glycerol 3-phosphate <=> ACP + 1,2-ditetradecanoyl-sn-glycerol 3-phosphate  (cytosol)
   Genes: CP017183_1_3650 or CP017183_1_4272
   MetaNetX MNXR120588

7. glycerol-3-phosphate acyltransferase (C14:0), EC 2.3.1.15
   Glycerol-3-phosphate + Myristoyl-ACP <=> ACP + 1-tetradecanoyl-sn-glycerol 3-phosphate  (cytosol)
   Genes: CP017183_1_287 or CP017183_1_3686
   MetaNetX MNXR120583

8. myristoyl-1-acylglycerol-3-phosphate O-acyltransferase, EC 2.3.1.51
   H+ + Myristoyl-CoA + 1-tetradecanoyl-sn-glycerol 3-phosphate => CoA + 1,2-ditetradecanoyl-sn-glycerol 3-phosphate  (cytosol)
   Genes: CP017183_1_3650 or CP017183_1_4272
   MetaNetX MNXR120587

9. CDP-diacylglycerol synthetase (n-C14:0), EC 2.7.7.41
   CTP + 1,2-ditetradecanoyl-sn-glycerol 3-phosphate => PPi + H+ + CDP-1,2-ditetradecanoylglycerol  (cytosol)
   Genes: CP017183_1_787

10. 1-tetradecanoyl-sn-glycerol 3-phosphate O-acyltransferase (n-C12:0), EC 2.3.1.51
   H+ + Dodecanoyl-ACP + 1-dodecanoyl-sn-glycerol 3-phosphate => ACP + 1,2-didodecanoyl-sn-glycerol 3-phosphate  (cytosol)
   Genes: CP017183_1_3650 or CP017183_1_4272

11. CDP-diacylglycerol synthetase (n-C12:0), EC 2.7.7.41
   CTP + 1,2-didodecanoyl-sn-glycerol 3-phosphate => PPi + H+ + CDP-1,2-didodecanoylglycerol  (cytosol)
   Genes: CP017183_1_787

12. glycerol-3-phosphate acyltransferase (C14:1), EC 2.3.1.15
   H+ + Glycerol-3-phosphate + Tetradecenoyl-ACP => ACP + 1-tetradec-7-enoyl-sn-glycerol 3-phosphate  (cytosol)
   Genes: CP017183_1_287 or CP017183_1_3686

13. 1-tetradec-7-enoyl-sn-glycerol 3-phosphate O-acyltransferase (n-C14:1), EC 2.3.1.51
   Tetradecenoyl-ACP + 1-tetradec-7-enoyl-sn-glycerol 3-phosphate => ACP + 1,2-ditetradec-7-enoyl-sn-glycerol 3-phosphate  (cytosol)
   Genes: CP017183_1_3650 or CP017183_1_4272

14. CDP-diacylglycerol synthetase (n-C14:1), EC 2.7.7.41
   CTP + 1,2-ditetradec-7-enoyl-sn-glycerol 3-phosphate => PPi + H+ + CDP-1,2-ditetradec-7-enoylglycerol  (cytosol)
   Genes: CP017183_1_787

15. glycerol-3-phosphate acyltransferase (C16:0), EC 2.3.1.15
   H+ + Glycerol-3-phosphate + Palmitoyl-ACP => ACP + 1-hexadecanoyl-sn-glycerol 3-phosphate  (cytosol)
   Genes: CP017183_1_287 or CP017183_1_3686

16. 1-hexadecanoyl-sn-glycerol 3-phosphate O-acyltransferase (n-C16:0), EC 2.3.1.51
   Palmitoyl-ACP + 1-hexadecanoyl-sn-glycerol 3-phosphate => ACP + 1,2-dihexadecanoyl-sn-glycerol 3-phosphate  (cytosol)
   Genes: CP017183_1_3650 or CP017183_1_4272

17. CDP-diacylglycerol synthetase (n-C16:0), EC 2.7.7.41
   CTP + 1,2-dihexadecanoyl-sn-glycerol 3-phosphate => PPi + H+ + CDP-1,2-dihexadecanoylglycerol  (cytosol)
   Genes: CP017183_1_787

18. glycerol-3-phosphate: acyl-coa acyltransferase (16:0), EC 2.3.1.15
   CoA + 1-hexadecanoyl-sn-glycerol 3-phosphate => H+ + Glycerol-3-phosphate + Palmitoyl-CoA  (cytosol)
   Genes: CP017183_1_287 or CP017183_1_3686

19. glycerol-3-phosphate acyltransferase (C16:1), EC 2.3.1.15
   H+ + Glycerol-3-phosphate + Hexadecenoyl-ACP => ACP + 1-hexadec-9-enoyl-sn-glycerol 3-phosphate  (cytosol)
   Genes: CP017183_1_287 or CP017183_1_3686

20. 1-hexadec-7-enoyl-sn-glycerol 3-phosphate O-acyltransferase (n-C16:1), EC 2.3.1.51
   Hexadecenoyl-ACP + 1-hexadec-9-enoyl-sn-glycerol 3-phosphate => ACP + 1,2-dihexadec-9-enoyl-sn-glycerol 3-phosphate  (cytosol)
   Genes: CP017183_1_3650 or CP017183_1_4272

21. CDP-diacylglycerol synthetase (n-C16:1), EC 2.7.7.41
   CTP + 1,2-dihexadec-9-enoyl-sn-glycerol 3-phosphate => PPi + H+ + CDP-1,2-dihexadec-9-enoylglycerol  (cytosol)
   Genes: CP017183_1_787

22. glycerol-3-phosphate acyltransferase (C18:0), EC 2.3.1.15
   Glycerol-3-phosphate + Octadecanoyl-ACP => ACP + 1-octadecanoyl-sn-glycerol 3-phosphate  (cytosol)
   Genes: CP017183_1_287 or CP017183_1_3686

23. 1-octadecanoyl-sn-glycerol 3-phosphate O-acyltransferase (n-C18:0), EC 2.3.1.51
   H+ + Octadecanoyl-ACP + 1-octadecanoyl-sn-glycerol 3-phosphate => ACP + 1,2-dioctadecanoyl-sn-glycerol 3-phosphate  (cytosol)
   Genes: CP017183_1_3650 or CP017183_1_4272

24. CDP-diacylglycerol synthetase (n-C18:0), EC 2.7.7.41
   CTP + 1,2-dioctadecanoyl-sn-glycerol 3-phosphate => PPi + H+ + CDP-1,2-dioctadecanoylglycerol  (cytosol)
   Genes: CP017183_1_787

25. stearoyl-1-acylglycerol-3-phosphate O-acyltransferase, EC 2.3.1.51
   H+ + strcoa + 1-octadecanoyl-sn-glycerol 3-phosphate => CoA + 1,2-dioctadecanoyl-sn-glycerol 3-phosphate  (cytosol)
   Genes: CP017183_1_3650 or CP017183_1_4272

26. glycerol-3-phosphate acyltransferase (C18:1), EC 2.3.1.15
   H+ + Glycerol-3-phosphate + Octadecenoyl-ACP => ACP + 1-octadec-11-enoyl-sn-glycerol 3-phosphate  (cytosol)
   Genes: CP017183_1_287 or CP017183_1_3686

27. 1-octadec-7-enoyl-sn-glycerol 3-phosphate O-acyltransferase (n-C18:1), EC 2.3.1.51
   Octadecenoyl-ACP + 1-octadec-11-enoyl-sn-glycerol 3-phosphate => ACP + 1,2-dioctadec-11-enoyl-sn-glycerol 3-phosphate  (cytosol)
   Genes: CP017183_1_3650 or CP017183_1_4272

28. CDP-diacylglycerol synthetase (n-C18:1), EC 2.7.7.41
   CTP + 1,2-dioctadec-11-enoyl-sn-glycerol 3-phosphate => PPi + H+ + CDP-1,2-dioctadec-11-enoylglycerol  (cytosol)
   Genes: CP017183_1_787

29. myristoyl-glycerol-3-phosphate O-acyltransferase, EC 2.3.1.15
   Glycerol-3-phosphate + Myristoyl-CoA => CoA + 1-tetradecanoyl-sn-glycerol 3-phosphate  (cytosol)
   Genes: CP017183_1_287 or CP017183_1_3686

30. acyl-CoA:sn-glycerol-3-phosphate 1-O-acyltransferase, EC 2.3.1.15
   Glycerol-3-phosphate + strcoa => CoA + 1-octadecanoyl-sn-glycerol 3-phosphate  (cytosol)
   Genes: CP017183_1_287 or CP017183_1_3686

31. isoheptadecanoyl-glycerol-3-phosphate O-acyltransferase, EC 2.3.1.15
   Glycerol-3-phosphate + fa11coa => CoA + 1-isoheptadecanoyl-sn-glycerol 3-phosphate  (cytosol)
   Genes: CP017183_1_287 or CP017183_1_3686

32. isoheptadecanoyl-1-acylglycerol-3-phosphate O-acyltransferase, EC 2.3.1.51
   fa11coa + 1-isoheptadecanoyl-sn-glycerol 3-phosphate => H+ + CoA + 1,2-diisoheptadecanoyl-sn-glycerol 3-phosphate  (cytosol)
   Genes: CP017183_1_3650 or CP017183_1_4272

33. isoheptadecanoyl-phosphatidate cytidylyltransferase, EC 2.7.7.41
   CTP + 1,2-diisoheptadecanoyl-sn-glycerol 3-phosphate <=> PPi + H+ + CDP-1,2-diisoheptadecanoylglycerol  (cytosol)
   Genes: CP017183_1_787

34. anteisoheptadecanoyl-glycerol-3-phosphate O-acyltransferase, EC 2.3.1.15
   Glycerol-3-phosphate + fa12coa => CoA + 1-anteisoheptadecanoyl-sn-glycerol 3-phosphate  (cytosol)
   Genes: CP017183_1_287 or CP017183_1_3686

35. anteisoheptadecanoyl-1-acylglycerol-3-phosphate O-acyltransferase, EC 2.3.1.51
   fa12coa + 1-anteisoheptadecanoyl-sn-glycerol 3-phosphate => H+ + CoA + 1,2-dianteisoheptadecanoyl-sn-glycerol 3-phosphate  (cytosol)
   Genes: CP017183_1_3650 or CP017183_1_4272

36. anteisoheptadecanoyl-phosphatidate cytidylyltransferase, EC 2.7.7.41
   CTP + 1,2-dianteisoheptadecanoyl-sn-glycerol 3-phosphate <=> PPi + H+ + CDP-1,2-dianteisoheptadecanoylglycerol  (cytosol)
   Genes: CP017183_1_787

37. isotetradecanoyl-glycerol-3-phosphate O-acyltransferase, EC 2.3.1.15
   Glycerol-3-phosphate + fa1coa => CoA + 1-isotetradecanoyl-sn-glycerol 3-phosphate  (cytosol)
   Genes: CP017183_1_287 or CP017183_1_3686

38. isotetradecanoyl-1-acylglycerol-3-phosphate O-acyltransferase, EC 2.3.1.51
   fa1coa + 1-isotetradecanoyl-sn-glycerol 3-phosphate => H+ + CoA + 1,2-diisotetradecanoyl-sn-glycerol 3-phosphate  (cytosol)
   Genes: CP017183_1_3650 or CP017183_1_4272

39. isotetradecanoyl-phosphatidate cytidylyltransferase, EC 2.7.7.41
   CTP + 1,2-diisotetradecanoyl-sn-glycerol 3-phosphate <=> PPi + H+ + CDP-1,2-diisotetradecanoylglycerol  (cytosol)
   Genes: CP017183_1_787

40. isopentadecanoyl-glycerol-3-phosphate O-acyltransferase, EC 2.3.1.15
   Glycerol-3-phosphate + fa3coa => CoA + 1-isopentadecanoyl-sn-glycerol 3-phosphate  (cytosol)
   Genes: CP017183_1_287 or CP017183_1_3686

41. isopentadecanoyl-1-acylglycerol-3-phosphate O-acyltransferase, EC 2.3.1.51
   fa3coa + 1-isopentadecanoyl-sn-glycerol 3-phosphate => H+ + CoA + 1,2-diisopentadecanoyl-sn-glycerol 3-phosphate  (cytosol)
   Genes: CP017183_1_3650 or CP017183_1_4272

42. isopentadecanoyl-phosphatidate cytidylyltransferase, EC 2.7.7.41
   CTP + 1,2-diisopentadecanoyl-sn-glycerol 3-phosphate <=> PPi + H+ + CDP-1,2-diisopentadecanoylglycerol  (cytosol)
   Genes: CP017183_1_787

43. anteisopentadecanoyl-glycerol-3-phosphate O-acyltransferase, EC 2.3.1.15
   Glycerol-3-phosphate + fa4coa => CoA + 1-anteisopentadecanoyl-sn-glycerol 3-phosphate  (cytosol)
   Genes: CP017183_1_287 or CP017183_1_3686

44. anteisopentadecanoyl-1-acylglycerol-3-phosphate O-acyltransferase, EC 2.3.1.51
   fa4coa + 1-anteisopentadecanoyl-sn-glycerol 3-phosphate => H+ + CoA + 1,2-dianteisopentadecanoyl-sn-glycerol 3-phosphate  (cytosol)
   Genes: CP017183_1_3650 or CP017183_1_4272

45. anteisopentadecanoyl-phosphatidate cytidylyltransferase, EC 2.7.7.41
   CTP + 1,2-dianteisopentadecanoyl-sn-glycerol 3-phosphate <=> PPi + H+ + CDP-1,2-dianteisopentadecanoylglycerol  (cytosol)
   Genes: CP017183_1_787

46. isohexadecanoyl-glycerol-3-phosphate O-acyltransferase, EC 2.3.1.15
   Glycerol-3-phosphate + fa6coa => CoA + 1-isohexadecanoyl-sn-glycerol 3-phosphate  (cytosol)
   Genes: CP017183_1_287 or CP017183_1_3686

47. isohexadecanoyl-1-acylglycerol-3-phosphate O-acyltransferase, EC 2.3.1.51
   fa6coa + 1-isohexadecanoyl-sn-glycerol 3-phosphate => H+ + CoA + 1,2-diisohexadecanoyl-sn-glycerol 3-phosphate  (cytosol)
   Genes: CP017183_1_3650 or CP017183_1_4272

48. isohexadecanoyl-phosphatidate cytidylyltransferase, EC 2.7.7.41
   CTP + 1,2-diisohexadecanoyl-sn-glycerol 3-phosphate <=> PPi + H+ + CDP-1,2-diisohexadecanoylglycerol  (cytosol)
   Genes: CP017183_1_787

49. palmitoyl-1-acylglycerol-3-phosphate O-acyltransferase, EC 2.3.1.51
   Palmitoyl-CoA + 1-hexadecanoyl-sn-glycerol 3-phosphate => CoA + 1,2-dihexadecanoyl-sn-glycerol 3-phosphate  (cytosol)
   Genes: CP017183_1_3650 or CP017183_1_4272

50. sn-Glycerol-3-phosphate:NADP+ 2-oxidoreductase, EC 1.1.1.94
   H+ + NADPH + Glycerone-phosphate => NADP + Glycerol-3-phosphate  (cytosol)
   Genes: CP017183_1_154
   KEGG R00844; MetaNetX MNXR99877

51. CDP-2-O-(3'-hydroxy)geranyl-3-O-geranyl-sn-glycerol synthase, EC 2.7.7.41
   CTP + 2-O-(3’-hydroxy)geranyl-3-O-geranyl-sn-glycerol => PPi + CDP-2-O-(3’-hydroxy)geranyl-3-O-geranyl-sn-glycerol  (cytosol)
   Genes: CP017183_1_787

Genes: CP017183_1_154, CP017183_1_787, CP017183_1_3650, CP017183_1_4272, CP017183_1_287, CP017183_1_3686